One subsystem of modelSbo (franciscozorrilla/Chalmers-iGEM2018), a genome-scale metabolic model of an organism or community that the file does not name: 19 reactions and 42 genes.

- H2O + trehalose -> 2 D-glucose in the vacuole. alpha,alpha-trehalase (EC 3.2.1.28), encoded by KQC40643.1 or KQC44964.1 or KQC45420.1. Reaction included by getModelFromHomology
- H2O + maltose -> 2 D-glucose in the cytoplasm. alpha-glucosidase (EC 3.2.1.10, 3.2.1.20), encoded by KQC43161.1 or KQC43619.1 or KQC43622.1 or KQC45693.1. Reaction included by getModelFromHomology
- ATP + D-glucose -> ADP + D-glucose 6-phosphate + H+ in the cytoplasm. hexokinase (D-glucose:ATP) (EC 2.7.1.1, 2.7.1.2), encoded by KQC42513.1 or KQC44095.1 or KQC44107.1 or KQC44498.1 or KQC45299.1. Reaction included by getModelFromHomology
- D-glucose 6-phosphate + UDP-D-glucose -> alpha,alpha-trehalose 6-phosphate + H+ + UDP in the cytoplasm. alpha,alpha-trehalose-phosphate synthase (UDP-forming) (EC 2.4.1.15, 3.1.3.12), encoded by (KQC45533.1 and KQC44892.1 and KQC41678.1) or KQC41678.1 or KQC42007.1 or KQC45533.1. Reaction included by getModelFromHomology
- alpha,alpha-trehalose 6-phosphate + H2O -> phosphate + trehalose in the cytoplasm. trehalose-phosphatase (EC 2.4.1.15, 3.1.3.12), encoded by (KQC45533.1 and KQC44892.1 and KQC41678.1) or KQC41678.1 or KQC42007.1 or KQC45533.1. Reaction included by getModelFromHomology
- H2O + trehalose -> 2 D-glucose in the cytoplasm. alpha,alpha-trehalase (EC 3.2.1.28), encoded by KQC44964.1 or KQC45420.1. Reaction included by getModelFromHomology
- D-glucose 6-phosphate <-> D-fructose 6-phosphate in the cytoplasm. glucose-6-phosphate isomerase (EC 5.3.1.9), encoded by KQC45597.1. Reaction included by getModelFromHomology
- D-glucose 6-phosphate <-> D-glucose 1-phosphate in the cytoplasm. phosphoglucomutase (EC 5.4.2.2), encoded by KQC41859.1 or KQC42744.1. Reaction included by getModelFromHomology
- D-glucose 1-phosphate + H+ + UTP <-> diphosphate + UDP-D-glucose in the cytoplasm. UTP-glucose-1-phosphate uridylyltransferase (EC 2.7.7.9), encoded by KQC42663.1 or KQC43584.1. Reaction included by getModelFromHomology
- UDP-D-glucose [cytoplasm] -> (1->3)-beta-D-glucan [cell envelope] + H+ [cytoplasm] + UDP [cytoplasm]. 1,3-beta-glucan synthase (EC 2.4.1.34), encoded by (KQC43849.1 and KQC42449.1) or KQC42051.1 or KQC42421.1 or KQC43145.1 or KQC43849.1 or KQC45241.1. Reaction included by getModelFromHomology
- H2O + UDP-D-glucose -> glycogen + H+ + UDP in the cytoplasm. glycogen (starch) synthase (EC 2.4.1.11, 2.4.1.186), encoded by (KQC43095.1 and KQC42351.1) or (KQC44143.1 and KQC42577.1) or KQC42351.1 or KQC42577.1 or KQC43095.1 or KQC44143.1. Reaction included by getModelFromHomology
- glycogen + H2O -> D-glucose in the cytoplasm. glucan 1,4-alpha-glucosidase (EC 2.4.1.25, 3.2.1.33), encoded by KQC40775.1. Reaction included by getModelFromHomology
- glycogen + phosphate -> D-glucose 1-phosphate in the cytoplasm. glycogen phosphorylase (EC 2.4.1.1), encoded by KQC40753.1. Reaction included by getModelFromHomology
- (1->3)-beta-D-glucan + H2O -> D-glucose in the extracellular. exo-1,3-beta-glucan glucohydrase (EC 3.2.1.58, 3.2.1.6), encoded by KQC40972.1 or KQC41288.1 or KQC42263.1 or KQC42385.1 or KQC43627.1 or KQC44725.1. Reaction included by getModelFromHomology
- glycogen + H2O -> D-glucose in the vacuole. glucan 1,4-alpha-glucosidase, vacuole (EC 3.2.1.3), encoded by KQC43300.1. Reaction included by getModelFromHomology
- ATP + D-fructose -> ADP + D-fructose 6-phosphate + H+ in the cytoplasm. hexokinase (D-fructose:ATP) (EC 2.7.1.1), encoded by KQC42513.1 or KQC44095.1 or KQC44107.1 or KQC44498.1 or KQC45299.1. Reaction included by getModelFromHomology
- ATP + D-mannose -> ADP + D-mannose 6-phosphate + H+ in the cytoplasm. hexokinase (D-mannose:ATP) (EC 2.7.1.1), encoded by KQC42513.1 or KQC44095.1 or KQC44107.1 or KQC44498.1 or KQC45299.1. Reaction included by getModelFromHomology
- alpha-D-ribose 1-phosphate(2-) <-> ribose-5-phosphate in the cytoplasm. phosphopentomutase (EC 5.4.2.2, 5.4.2.7), encoded by KQC41859.1 or KQC42024.1 or KQC42744.1. Reaction included by getModelFromHomology
- H2O + sucrose -> D-fructose + D-glucose in the extracellular. sucrose hydrolyzing enxyme (EC 3.2.1.26), encoded by KQC43357.1. Reaction included by getModelFromHomology

Genes: KQC43849.1, KQC42449.1, KQC42051.1, KQC42421.1, KQC43145.1, KQC45241.1, KQC40643.1, KQC44964.1, KQC45420.1, KQC45533.1, KQC44892.1, KQC41678.1, KQC42007.1, KQC43161.1, KQC43619.1, KQC43622.1, KQC45693.1, KQC40972.1, KQC41288.1, KQC42263.1, KQC42385.1, KQC43627.1, KQC44725.1, KQC40775.1, KQC43300.1, KQC45597.1, KQC43095.1, KQC42351.1, KQC44143.1, KQC42577.1, KQC40753.1, KQC42513.1, KQC44095.1, KQC44107.1, KQC44498.1, KQC45299.1, KQC41859.1, KQC42744.1, KQC42024.1, KQC43357.1, KQC42663.1, KQC43584.1

Subsystem: Starch and sucrose metabolism